Fatty acid oxidation in Mycobacterium abscessus 3A 0122 R
Subsystem of AGORA2 Mycobacterium abscessus 3A 0122 R, a genome-scale metabolic model of Mycobacterium abscessus 3A 0122 R, version 2.01. It holds 9 reactions and 30 genes.
Reactions are grouped by the subsystem they have in other AGORA2 strains.

1. acetyl-CoA C-acyltransferase (butanoyl-CoA) (r) (ACACT2r), EC 2.3.1.16
   Acetyl-CoA + Butanoyl-CoA ⇌ 3-Oxohexanoyl-CoA + Coenzyme A  (cytoplasm)
   Genes: HJ87_RS20650 or HJ87_RS19470 or HJ87_RS23270 or HJ87_RS21870 or HJ87_RS02345 or HJ87_RS20400 or HJ87_RS20710 or HJ87_RS07745 or HJ87_RS19925 or HJ87_RS18135 or HJ87_RS16055 or HJ87_RS10570 or HJ87_RS15160 or HJ87_RS20400 or HJ87_RS19925 or HJ87_RS18135 or HJ87_RS07745 or HJ87_RS21870 or HJ87_RS02345 or HJ87_RS19470 or HJ87_RS05390

2. acetyl-CoA C-acyltransferase (hexanoyl-CoA) (r) (ACACT3r), EC 2.3.1.16
   Acetyl-CoA + Hexanoyl-CoA (n-C6:0CoA) ⇌ 3-Oxooctanoyl-CoA + Coenzyme A  (cytoplasm)
   Genes: HJ87_RS20650 or HJ87_RS10570 or HJ87_RS16055 or HJ87_RS07745 or HJ87_RS19925 or HJ87_RS18135 or HJ87_RS20710 or HJ87_RS20400 or HJ87_RS02345 or HJ87_RS21870 or HJ87_RS23270 or HJ87_RS19470

3. acetyl-CoA C-acyltransferase (octanoyl-CoA) (r) (ACACT4r), EC 2.3.1.16
   Acetyl-CoA + Octanoyl-CoA (n-C8:0CoA) ⇌ 3-Oxodecanoyl-CoA + Coenzyme A  (cytoplasm)
   Genes: HJ87_RS20650 or HJ87_RS20710 or HJ87_RS07745 or HJ87_RS19925 or HJ87_RS18135 or HJ87_RS20400 or HJ87_RS10570 or HJ87_RS16055 or HJ87_RS23270 or HJ87_RS19470 or HJ87_RS02345 or HJ87_RS21870

4. acetyl-CoA C-acyltransferase (decanoyl-CoA) (r) (ACACT5r), EC 2.3.1.16
   Acetyl-CoA + Decanoyl-CoA (n-C10:0CoA) ⇌ 3-Oxododecanoyl-CoA + Coenzyme A  (cytoplasm)
   Genes: HJ87_RS20650 or HJ87_RS02345 or HJ87_RS21870 or HJ87_RS23270 or HJ87_RS19470 or HJ87_RS10570 or HJ87_RS16055 or HJ87_RS20710 or HJ87_RS07745 or HJ87_RS19925 or HJ87_RS18135 or HJ87_RS20400

5. acetyl-CoA C-acyltransferase (dodecanoyl-CoA) (r) (ACACT6r), EC 2.3.1.16
   Acetyl-CoA + Dodecanoyl-CoA (n-C12:0CoA) ⇌ 3-Oxotetradecanoyl-CoA + Coenzyme A  (cytoplasm)
   Genes: HJ87_RS20650 or HJ87_RS21870 or HJ87_RS02345 or HJ87_RS19470 or HJ87_RS23270 or HJ87_RS16055 or HJ87_RS10570 or HJ87_RS20400 or HJ87_RS07745 or HJ87_RS19925 or HJ87_RS18135 or HJ87_RS20710

6. acetyl-CoA C-acyltransferase (tetradecanoyl-CoA) (r) (ACACT7r), EC 2.3.1.16
   Acetyl-CoA + Tetradecanoyl-CoA (n-C14:0CoA) ⇌ 3-oxopalmitoyl-CoA(4-) + Coenzyme A  (cytoplasm)
   Genes: HJ87_RS20650 or HJ87_RS21870 or HJ87_RS02345 or HJ87_RS19470 or HJ87_RS23270 or HJ87_RS16055 or HJ87_RS10570 or HJ87_RS20400 or HJ87_RS20710 or HJ87_RS07745 or HJ87_RS18135 or HJ87_RS19925

7. Acetyl Coenzyme A Carboxylase (ACCOAC), EC 6.4.1.2
   Acetyl-CoA + ATP + Bicarbonate → ADP + proton + Malonyl-CoA + hydrogenphosphate  (cytoplasm)
   Genes: HJ87_RS07320

8. Malonyl Coenzyme A-Acp Transacylase (MCOATA), EC 2.3.1.85
   acyl carrier protein + Malonyl-CoA ⇌ Coenzyme A + Malonyl-[acyl-carrier protein]  (cytoplasm)
   Genes: HJ87_RS14390 or HJ87_RS09600 or HJ87_RS14845 or HJ87_RS15980 or HJ87_RS14165 or HJ87_RS14170 or HJ87_RS07150 or HJ87_RS15200

9. Acetyl Coenzyme A Acp Transacylase (ACOATA), EC 2.3.1.38
   acyl carrier protein + Acetyl-CoA ⇌ Acetyl-ACP + Coenzyme A  (cytoplasm)
   Genes: (HJ87_RS07160 or HJ87_RS14610 or HJ87_RS19730) and (HJ87_RS01535 or HJ87_RS15220 or HJ87_RS15230 or HJ87_RS15990)